Transport, extracellular in Saccharomyces cerevisiae S288C
Subsystem of Results_151012_glucose_0.25_iMM904_NADcorrected_1127_FTHFLm (tlawrence3/Tasmanian-Devil), a genome-scale metabolic model of Saccharomyces cerevisiae S288C. It holds 84 reactions and 57 genes.
The model file names no subsystems; reactions are grouped by the subsystem or pathway that their identifiers have in BiGG, VMH, KEGG or MetaCyc, so a group may be only a fragment of its pathway.

1. 2 hydroxybutyrate cotransport with proton
   2_Hydroxybutyrate [extracellular space] + H [extracellular space] ⇌ 2_Hydroxybutyrate [cytosol] + H [cytosol]

2. 2 methylbutyl transport  extracellular
   2 methylbutyl acetate [cytosol] → 2 methylbutyl acetate [extracellular space]

3. 2 Methylbutanal transport  extracellular
   2_methylbutyraldehyde [cytosol] ⇌ 2_methylbutyraldehyde [extracellular space]

4. 2 methyl 1 butanol transport  extracellular
   2 methyl 1 butanol [cytosol] ⇌ 2 methyl 1 butanol [extracellular space]

5. 2 methylpropanal transport  extracellular
   2_methylpropanal [cytosol] ⇌ 2_methylpropanal [extracellular space]

6. 2 phenylethanol reversible transport
   2_phenylethanol [extracellular space] ⇌ 2_phenylethanol [cytosol]

7. 2 Isopropylmalate transport  diffusion
   3 Carboxy 3 hydroxy 4 methylpentanoate [cytosol] ⇌ 3 Carboxy 3 hydroxy 4 methylpentanoate [extracellular space]

8. 3 methylbutanal transport  extracellular
   3_Methylbutanal [cytosol] ⇌ 3_Methylbutanal [extracellular space]

9. 3mop reversible trasport
   S 3 Methyl 2 oxopentanoate [extracellular space] ⇌ S 3 Methyl 2 oxopentanoate [cytosol]

10. L arabinitol transport via passive diffusion
   L_Arabinitol [extracellular space] ⇌ L_Arabinitol [cytosol]

11. 4 aminobutyrate reversible transport in via proton symport
   4_Aminobutanoate [extracellular space] + H [extracellular space] ⇌ 4_Aminobutanoate [cytosol] + H [cytosol]
   Genes: PUT4 [YOR348C] or UGA4 [YDL210W]

12. Acetaldehyde reversible transport
   Acetaldehyde [extracellular space] ⇌ Acetaldehyde [cytosol]

13. Acetic ester transport  extracellular
   Acetic_ester [cytosol] → Acetic_ester [extracellular space]

14. Acetate reversible transport via proton symport
   Acetate [extracellular space] + H [extracellular space] ⇌ Acetate [cytosol] + H [cytosol]
   Genes: BPH1 [YCR032W]

15. Adenine transport in via proton symport
   Adenine [extracellular space] + H [extracellular space] → Adenine [cytosol] + H [cytosol]
   Genes: FCY2 [YER056C] or FCY21 [YER060W] or FCY22 [YER060W-A] or TPN1 [YGL186C]

16. S adenosyl L methionine transport in via proton symport
   S Adenosyl L methionine [extracellular space] + H [extracellular space] → S Adenosyl L methionine [cytosol] + H [cytosol]
   Genes: SAM3 [YPL274W]

17. L arabinoase extracellular transport
   L_Arabinose [extracellular space] ⇌ L_Arabinose [cytosol]

18. ATPase  cytosolic, EC 3.6.1.15, 3.6.1.3, 3.6.1.5
   ATP [cytosol] + H2O [cytosol] → ADP [cytosol] + H [extracellular space] + Phosphate [cytosol]
   Genes: (PMP1 [YCR024C-A] and PMP2 [YEL017C-A] and PMA1 [YGL008C]) or (PMP1 [YCR024C-A] and PMP2 [YEL017C-A] and PMA2 [YPL036W])

19. Citrate reversible transport via symport
   Citrate [extracellular space] + H [extracellular space] ⇌ Citrate [cytosol] + H [cytosol]

20. CO2 transporter via diffusion
   CO2 [extracellular space] ⇌ CO2 [cytosol]

21. L cysteine reversible transport via proton symport
   L_Cysteine [extracellular space] + H [extracellular space] ⇌ L_Cysteine [cytosol] + H [cytosol]
   Genes: GAP1 [YKR039W] or GNP1 [YDR508C] or BAP2 [YBR068C] or BAP3 [YDR046C] or TAT1 [YBR069C] or TAT2 [YOL020W]

22. Deoxyadenosine transport in via proton symport
   Deoxyadenosine [extracellular space] + H [extracellular space] → Deoxyadenosine [cytosol] + H [cytosol]

23. Deoxycytidine transport in via proton symport
   Deoxycytidine [extracellular space] + H [extracellular space] → Deoxycytidine [cytosol] + H [cytosol]

24. Deoxyguanosine transport in via proton symport
   Deoxyguanosine [extracellular space] + H [extracellular space] → Deoxyguanosine [cytosol] + H [cytosol]

25. Deoxyinosine transport in via proton symport
   Deoxyinosine [extracellular space] + H [extracellular space] → Deoxyinosine [cytosol] + H [cytosol]

26. DTTP reversible uniport
   dTTP [extracellular space] ⇌ dTTP [cytosol]

27. Deoxyuridine transport in via proton symport
   Deoxyuridine [extracellular space] + H [extracellular space] → Deoxyuridine [cytosol] + H [cytosol]

28. Ergosterol reversible transport
   Ergosterol [extracellular space] ⇌ Ergosterol [cytosol]
   Genes: PDR11 [YIL013C] or AUS1 [YOR011W]

29. Ethanolamine transport via diffusion  extracellular
   Ethanolamine [extracellular space] ⇌ Ethanolamine [cytosol]

30. Ethanol reversible transport
   Ethanol [extracellular space] ⇌ Ethanol [cytosol]

31. Formate transport via diffusion
   Formate [extracellular space] ⇌ Formate [cytosol]

32. D glucosamine 6 phosphate reversible uniport
   D Glucosamine 6 phosphate [extracellular space] ⇌ D Glucosamine 6 phosphate [cytosol]

33. Glycoaldehydye reversible transport
   Glycolaldehyde [extracellular space] ⇌ Glycolaldehyde [cytosol]

34. Glucose transport  uniport
   D_Glucose [extracellular space] → D_Glucose [cytosol]
   Genes: HXT4 [YHR092C] or GAL2 [YLR081W] or HXT11 [YOL156W] or STL1 [YDR536W] or HXT1 [YHR094C] or HXT13 [YEL069C] or HXT15 [YDL245C] or HXT16 [YJR158W] or HXT10 [YFL011W] or HXT17 [YNR072W] or HXT2 [YMR011W] or HXT3 [YDR345C] or HXT5 [YHR096C] or HXT6 [YDR343C] or HXT7 [YDR342C] or HXT8 [YJL214W] or HXT9 [YJL219W]

35. Glyoxylate transport
   Glyoxylate [cytosol] ⇌ Glyoxylate [extracellular space]

36. Guanosine transport in via proton symport
   Guanosine [extracellular space] + H [extracellular space] → Guanosine [cytosol] + H [cytosol]

37. Oxidized glutathione irreversible uniport
   Oxidized_glutathione [extracellular space] → Oxidized_glutathione [cytosol]

38. Guanine reversible transport via proton symport
   Guanine [extracellular space] + H [extracellular space] ⇌ Guanine [cytosol] + H [cytosol]
   Genes: FCY2 [YER056C] or FCY21 [YER060W] or FCY22 [YER060W-A] or TPN1 [YGL186C]

39. Hexadecanoate  n C160  transport in via uniport
   Hexadecanoate n C160 [extracellular space] → Hexadecanoate n C160 [cytosol]

40. Hexadecenoate  n C161  transport in via uniport
   Hexadecenoate n C161 [extracellular space] → Hexadecenoate n C161 [cytosol]

41. Hypoxanthine reversible transport via proton symport
   H [extracellular space] + Hypoxanthine [extracellular space] ⇌ H [cytosol] + Hypoxanthine [cytosol]

42. Isoamyl acetate transport  extracellular
   isoamyl_acetate [cytosol] → isoamyl_acetate [extracellular space]

43. Isoamyl alcohol transport  extracellular
   Isoamyl_alcohol [cytosol] ⇌ Isoamyl_alcohol [extracellular space]

44. Isobutyl acetate transport  extracellular
   isobutyl_acetate [cytosol] → isobutyl_acetate [extracellular space]

45. Isobutyl alcohol transport  extracellular
   isobutyl_alcohol [cytosol] ⇌ isobutyl_alcohol [extracellular space]

46. Tryptophol transport  extracellular
   Indole 3 ethanol [cytosol] ⇌ Indole 3 ethanol [extracellular space]

47. L lysine reversible transport via proton symport
   H [extracellular space] + L_Lysine [extracellular space] ⇌ H [cytosol] + L_Lysine [cytosol]
   Genes: LYP1 [YNL268W] or GAP1 [YKR039W]

48. D mannose transport in via proton symport
   H [extracellular space] + D_Mannose [extracellular space] → H [cytosol] + D_Mannose [cytosol]
   Genes: HXT1 [YHR094C] or HXT10 [YFL011W] or HXT11 [YOL156W] or HXT13 [YEL069C] or HXT15 [YDL245C] or HXT16 [YJR158W] or HXT17 [YNR072W] or HXT2 [YMR011W] or HXT3 [YDR345C] or HXT4 [YHR092C] or HXT5 [YHR096C] or HXT6 [YDR343C] or HXT7 [YDR342C] or HXT8 [YJL214W] or HXT9 [YJL219W]

49. Melibiose transport in via symport
   H [extracellular space] + Melibiose [extracellular space] → H [cytosol] + Melibiose [cytosol]

50. L methionine reversible transport via proton symport
   H [extracellular space] + L_Methionine [extracellular space] ⇌ H [cytosol] + L_Methionine [cytosol]
   Genes: GAP1 [YKR039W] or AGP1 [YCL025C] or GNP1 [YDR508C] or BAP2 [YBR068C] or BAP3 [YDR046C] or MUP1 [YGR055W] or MUP3 [YHL036W]

51. NADP transporter
   Nicotinamide adenine dinucleotide phosphate [cytosol] ⇌ Nicotinamide adenine dinucleotide phosphate [extracellular space]

52. Ammonia reversible transport
   Ammonium [extracellular space] ⇌ Ammonium [cytosol]
   Genes: MEP1 [YGR121C] or MEP2 [YNL142W] or MEP3 [YPR138C]

53. Ammonia transport  efflux  cytosol to extracellular
   Ammonium [cytosol] → Ammonium [extracellular space]
   Genes: ATO3 [YDR384C]

54. Nmntp
   H [extracellular space] + NMN [extracellular space] → H [cytosol] + NMN [cytosol]

55. O2 transport  diffusion
   O2 [extracellular space] ⇌ O2 [cytosol]

56. Oxaloacetate transport, EC 5.3.2.2
   Oxaloacetate [cytosol] ⇌ Oxaloacetate [extracellular space]

57. Octadecanoate  n C180  transport in via uniport
   octadecanoate n C180 [extracellular space] → octadecanoate n C180 [cytosol]

58. Octadecenoate  n C181  transport in via uniport
   octadecenoate n C181 [extracellular space] → octadecenoate n C181 [cytosol]

59. Octadecynoate  n C182  transport in via uniport
   octadecadienoate n C182 [extracellular space] → octadecadienoate n C182 [cytosol]

60. Phenylacetaldehyde transport  extracellular
   Phenylacetaldehyde [cytosol] ⇌ Phenylacetaldehyde [extracellular space]

61. PAP reversible uniport
   Adenosine 3 5 bisphosphate [extracellular space] ⇌ Adenosine 3 5 bisphosphate [cytosol]

62. Phenethyl acetate transport  extracellular
   Phenethyl_acetate [cytosol] → Phenethyl_acetate [extracellular space]

63. Phosphate reversible transport via symport
   H [extracellular space] + Phosphate [extracellular space] ⇌ H [cytosol] + Phosphate [cytosol]
   Genes: PHO84 [YML123C] or PHO87 [YCR037C] or PHO89 [YBR296C] or PHO90 [YJL198W] or PHO91 [YNR013C]

64. Pantothenate reversible transport via proton symport
   H [extracellular space] + R Pantothenate [extracellular space] ⇌ H [cytosol] + R Pantothenate [cytosol]
   Genes: FEN2 [YCR028C]

65. Putrescine transport in via proton antiport  irreversible
   H [cytosol] + Putrescine [extracellular space] ⇌ H [extracellular space] + Putrescine [cytosol]
   Genes: TPO4 [YOR273C] or TPO1 [YLL028W]

66. Pyruvate exchange  diffusion
   Pyruvate [cytosol] → Pyruvate [extracellular space]

67. Ribose transport in via proton symporter
   H [extracellular space] + D_Ribose [extracellular space] → H [cytosol] + D_Ribose [cytosol]

68. D sorbitol transport via passive diffusion
   D_Sorbitol [extracellular space] ⇌ D_Sorbitol [cytosol]

69. L sorbitol transport via passive diffusion
   L_Sorbitol [extracellular space] ⇌ L_Sorbitol [cytosol]

70. Spermidine transport in via proton antiport
   H [cytosol] + Spermidine [extracellular space] ⇌ H [extracellular space] + Spermidine [cytosol]
   Genes: TPO4 [YOR273C] or TPO1 [YLL028W]

71. L sorbose reversible transport
   L_Sorbose [extracellular space] ⇌ L_Sorbose [cytosol]

72. Succinate transport via proton symport
   H [extracellular space] + Succinate [extracellular space] ⇌ H [cytosol] + Succinate [cytosol]

73. Thymine reversible transport via proton antiport
   H [extracellular space] + Thymine [cytosol] ⇌ H [cytosol] + Thymine [extracellular space]

74. Trehalose transport in via proton symporter
   H [extracellular space] + Trehalose [extracellular space] → H [cytosol] + Trehalose [cytosol]

75. Fatty acid transport
   tetradecanoate n C140 [extracellular space] ⇌ tetradecanoate n C140 [cytosol]

76. Urea reversible transport via proton symport  2 H
   2 H [extracellular space] + Urea [extracellular space] ⇌ 2 H [cytosol] + Urea [cytosol]
   Genes: DUR3 [YHL016C]

77. Xanthine reversible transport
   Xanthine [extracellular space] ⇌ Xanthine [cytosol]

78. Xanthosine transport in via proton symport
   H [extracellular space] + Xanthosine [extracellular space] → H [cytosol] + Xanthosine [cytosol]

79. Xylitol transport via passive diffusion
   Xylitol [extracellular space] ⇌ Xylitol [cytosol]

80. D xylose reversible transport
   D_Xylose [extracellular space] ⇌ D_Xylose [cytosol]

81. Alpha ketoglutaratemalate transporter
   2_Oxoglutarate [cytosol] + L_Malate [extracellular space] ⇌ 2_Oxoglutarate [extracellular space] + L_Malate [cytosol]

82. 2 oxoglutarate reversible transport via symport
   2_Oxoglutarate [extracellular space] + H [extracellular space] ⇌ 2_Oxoglutarate [cytosol] + H [cytosol]

83. Glycerol transport via channel
   Glycerol [cytosol] ⇌ Glycerol [extracellular space]
   Genes: FPS1 [YLL043W]

84. Glycerol transport via symport
   Glycerol [extracellular space] + H [extracellular space] → Glycerol [cytosol] + H [cytosol]
   Genes: GUP1 [YGL084C] or GUP2 [YPL189W]